Path2Models BMID000000140463: Vitamin B6 metabolism
Organism: Ralstonia metallidurans (strain CH34 / ATCC 43123 / DSM 2839)
18 reactions and 17 genes.
The model assigns no subsystems; reactions are grouped by the KEGG pathway of their KEGG reaction, so a group may be only a fragment of its pathway. Arrows are two-way because the pipeline did not curate directions.

reaction | equation | compartment | EC | gene rule | PMID
MNXR4532_i: Pyridoxamine-5'-phosphate:oxygen oxidoreductase (deaminating) | H2O + pyridoxamine 5'-phosphate(1-) + dioxygen <=> NH4(+) + pyridoxal 5'-phosphate + hydrogen peroxide | intracellular | 1.4.3.5 | Rmet_2642 or MetaCyc_GJ5G_5853_MONOMER or MetaCyc_GJ5G_2818_MONOMER | -
MNXR14875_i: Pyridoxamine:oxygen oxidoreductase (deaminating) | H2O + dioxygen + pyridoxaminium(1+) <=> NH4(+) + hydrogen peroxide + pyridoxal | intracellular | 1.4.3.5 | Rmet_2642 | -
MNXR4538_i: ATP:pyridoxal 5'-phosphotransferase | H(+) + pyridoxal 5'-phosphate + ADP <=> ATP + pyridoxal | intracellular | 2.7.1.35 | Rmet_4114 or MetaCyc_GJ5G_4544_MONOMER | -
MNXR4540_i: Pyridoxine:oxygen oxidoreductase (deaminating) | dioxygen + pyridoxine <=> hydrogen peroxide + pyridoxal | intracellular | 1.1.3.12, 1.4.3.5 | Rmet_2642 | -
MNXR6914_i: Pyridoxine:NADP+ 4-oxidoreductase | H(+) + pyridoxal + NADPH <=> pyridoxine + NADP(+) | intracellular | 1.1.1.65 | Rmet_2642 or MetaCyc_GJ5G_3778_MONOMER | -
MNXR4539_i: ATP:pyridoxine 5'-phosphotransferase | H(+) + pyridoxine 5'-phosphate(2-) + ADP <=> ATP + pyridoxine | intracellular | 2.7.1.-, 2.7.1.35 | Rmet_4114 | -
MNXR4141_i: pyridoxine-5'-phosphate phosphohydrolase | H2O + pyridoxine 5'-phosphate(2-) <=> pyridoxine + phosphate | intracellular | 3.1.3.74 | Rmet_4114 | -
MNXR4543_i: pyridoxal-5'-phosphate phosphohydrolase | pyridoxal + phosphate <=> pyridoxal 5'-phosphate + H2O | intracellular | 3.1.3.74 | Rmet_4114 | -
MNXR4138_i: Pyridoxine 5-phosphate:oxygen oxidoreductase | dioxygen + pyridoxine 5'-phosphate(2-) <=> pyridoxal 5'-phosphate + hydrogen peroxide | intracellular | 1.4.3.5 | Rmet_2642 or MetaCyc_GJ5G_5853_MONOMER or MetaCyc_GJ5G_2818_MONOMER | -
MNXR4534_i: ATP:pyridoxal 5'-phosphotransferase | H(+) + pyridoxamine 5'-phosphate(1-) + ADP <=> ATP + pyridoxaminium(1+) | intracellular | 2.7.1.35 | Rmet_4114 or MetaCyc_GJ5G_4544_MONOMER | -
MNXR3064_i: pyridoxamine-5'-phosphate phosphohydrolase | H2O + pyridoxamine 5'-phosphate(1-) <=> pyridoxaminium(1+) + phosphate | intracellular | 3.1.3.74 | Rmet_4114 | -
MNXR8716_i: pyridoxine 5'-phosphate synthase | H(+) + 2 H2O + pyridoxine 5'-phosphate(2-) + phosphate <=> 3-ammonio-2-oxopropyl phosphate(1-) + 1-deoxy-D-xylulose 5-phosphate(2-) | intracellular | 2.6.99.2 | Rmet_2415 or MetaCyc_GJ5G_2568_MONOMER | -
MNXR60406_i: R07406 | 2 H(+) + (2S)-2-amino-3-oxo-4-(phosphonatooxy)butanoate <=> 3-ammonio-2-oxopropyl phosphate(1-) + CO(2) | intracellular | 1.1.1.262 | - | -
MNXR239_i: O-Phospho-4-hydroxy-L-threonine phospho-lyase (adding water) | H2O + 4-(phosphonooxy)-L-threonine <=> 4-hydroxy-L-threonine + phosphate | intracellular | 4.2.3.1 | Rmet_1965 | -
MNXR56517_i: NAD-dependent threonine 4-phosphate dehydrogenase | 2 H(+) + NADH(2-) + (2S)-2-amino-3-oxo-4-(phosphonatooxy)butanoate <=> 4-(phosphonooxy)-L-threonine + NAD(+) | intracellular | 1.1.1.262 | Rmet_0438 or Rmet_2590 or MetaCyc_GJ5G_455_MONOMER or MetaCyc_GJ5G_2761_MONOMER | -
MNXR4160_i: 4-phospho-D-erythronate:NAD+ 2-oxidoreductase | H(+) + NADH(2-) + (R)-3-hydroxy-2-oxo-4-(phosphonatoooxy)butanoate <=> 4-O-phosphonato-D-erythronate(3-) + NAD(+) | intracellular | 1.1.1.290 | MetaCyc_GJ5G_4991_MONOMER | -
MNXR1822_i: D-erythrose 4-phosphate:NAD+ oxidoreductase | H2O + D-erythrose 4-phosphate(2-) + NAD(+) <=> 2 H(+) + NADH(2-) + 4-O-phosphonato-D-erythronate(3-) | intracellular | 1.2.1.72 | MetaCyc_GJ5G_3181_MONOMER | -
MNXR32039_i: O-Phospho-4-hydroxy-L-threonine:2-oxoglutarate aminotransferase | 2-oxoglutarate + 4-(phosphonooxy)-L-threonine <=> (R)-3-hydroxy-2-oxo-4-(phosphonatoooxy)butanoate + L-glutamate | intracellular | 2.6.1.52 | Rmet_0715 or MetaCyc_GJ5G_745_MONOMER | -